ecModel_batch (SysBioChalmers/EnzymeConstrained_humanModels): Glycolysis / Gluconeogenesis
Organism: Homo sapiens
182 reactions and 79 genes.

1. (arm) (arm_HMR_3905)
   ethanol + NAD+ => pmet_HMR_3905  (cytosol)
   Genes: ADHFE1 or ADH6 or PTGR3 or ADH1A or ADH7 or ADH1B or ADH5 or ADH4 or ADH1C

2. (No1) (HMR_3905No1)
   pmet_HMR_3905 [cytosol] + 0.0064977 prot_Q8IWW8 [extracellular] => acetaldehyde [cytosol] + H+ [cytosol] + NADH [cytosol]
   Genes: ADHFE1

3. (arm) (arm_HMR_4283)
   acetaldehyde + H2O + NADP+ => pmet_HMR_4283  (cytosol)
   Genes: ALDH3B1 or ALDH3A1 or ALDH3B2 or ALDH1A3

4. (No1) (HMR_4283No1)
   pmet_HMR_4283 [cytosol] + 7.1592e-06 prot_P43353 [extracellular] => acetate [cytosol] + 2 H+ [cytosol] + NADPH [cytosol]
   Genes: ALDH3B1

5. (No1) (HMR_4097No1)
   acetate [cytosol] + ATP [cytosol] + CoA [cytosol] + 2.9551e-08 prot_Q9NR19 [extracellular] => acetyl-CoA [cytosol] + AMP [cytosol] + PPi [cytosol]
   Genes: ACSS2

6. (No1) (HMR_4133No1)
   acetate [cytosol] + ATP [cytosol] + H+ [cytosol] + 2.9551e-08 prot_Q9NR19 [extracellular] => acetyl adenylate [cytosol] + PPi [cytosol]
   Genes: ACSS2

7. (No1) (HMR_4108No1)
   acetyl adenylate [cytosol] + CoA [cytosol] + 1.917e-06 prot_Q9NR19 [extracellular] => acetyl-CoA [cytosol] + AMP [cytosol] + H+ [cytosol]
   Genes: ACSS2

8. (No2) (HMR_4283No2)
   pmet_HMR_4283 [cytosol] + 7.1592e-06 prot_P30838 [extracellular] => acetate [cytosol] + 2 H+ [cytosol] + NADPH [cytosol]
   Genes: ALDH3A1

9. (No3) (HMR_4283No3)
   pmet_HMR_4283 [cytosol] + 7.1592e-06 prot_P48448 [extracellular] => acetate [cytosol] + 2 H+ [cytosol] + NADPH [cytosol]
   Genes: ALDH3B2

10. (No4) (HMR_4283No4)
   pmet_HMR_4283 [cytosol] + 7.1592e-06 prot_P47895 [extracellular] => acetate [cytosol] + 2 H+ [cytosol] + NADPH [cytosol]
   Genes: ALDH1A3

11. (No2) (HMR_3905No2)
   pmet_HMR_3905 [cytosol] + 9.0481e-06 prot_P28332 [extracellular] => acetaldehyde [cytosol] + H+ [cytosol] + NADH [cytosol]
   Genes: ADH6

12. (No3) (HMR_3905No3)
   pmet_HMR_3905 [cytosol] + 0.00057249 prot_Q8N4Q0 [extracellular] => acetaldehyde [cytosol] + H+ [cytosol] + NADH [cytosol]
   Genes: PTGR3

13. (No4) (HMR_3905No4)
   pmet_HMR_3905 [cytosol] + 9.0481e-06 prot_P07327 [extracellular] => acetaldehyde [cytosol] + H+ [cytosol] + NADH [cytosol]
   Genes: ADH1A

14. (No5) (HMR_3905No5)
   pmet_HMR_3905 [cytosol] + 9.0481e-06 prot_P40394 [extracellular] => acetaldehyde [cytosol] + H+ [cytosol] + NADH [cytosol]
   Genes: ADH7

15. (No6) (HMR_3905No6)
   pmet_HMR_3905 [cytosol] + 9.0481e-06 prot_P00325 [extracellular] => acetaldehyde [cytosol] + H+ [cytosol] + NADH [cytosol]
   Genes: ADH1B

16. (No7) (HMR_3905No7)
   pmet_HMR_3905 [cytosol] + 1.5288e-07 prot_P11766 [extracellular] => acetaldehyde [cytosol] + H+ [cytosol] + NADH [cytosol]
   Genes: ADH5

17. (No8) (HMR_3905No8)
   pmet_HMR_3905 [cytosol] + 9.0481e-06 prot_P08319 [extracellular] => acetaldehyde [cytosol] + H+ [cytosol] + NADH [cytosol]
   Genes: ADH4

18. (No9) (HMR_3905No9)
   pmet_HMR_3905 [cytosol] + 9.0481e-06 prot_P00326 [extracellular] => acetaldehyde [cytosol] + H+ [cytosol] + NADH [cytosol]
   Genes: ADH1C

19. (No1) (HMR_3907No1)
   ethanol [cytosol] + NADP+ [cytosol] + 2.0839e-07 prot_P14550 [extracellular] => acetaldehyde [cytosol] + H+ [cytosol] + NADPH [cytosol]
   Genes: AKR1A1

20. (arm) (arm_HMR_4137)
   CoA + NAD+ + pyruvate => pmet_HMR_4137  (mitochondria)
   Genes: DLD or PDHX or PDHA1 or DLAT or PDHA2 or PDHB

21. (No1) (HMR_4137No1)
   pmet_HMR_4137 [mitochondria] + 4.8393e-07 prot_P09622 [extracellular] => acetyl-CoA [mitochondria] + CO2 [mitochondria] + NADH [mitochondria]
   Genes: DLD

22. (No2) (HMR_4137No2)
   pmet_HMR_4137 [mitochondria] + 4.8393e-07 prot_O00330 [extracellular] => acetyl-CoA [mitochondria] + CO2 [mitochondria] + NADH [mitochondria]
   Genes: PDHX

23. (No3) (HMR_4137No3)
   pmet_HMR_4137 [mitochondria] + 3.9739e-06 prot_P08559 [extracellular] => acetyl-CoA [mitochondria] + CO2 [mitochondria] + NADH [mitochondria]
   Genes: PDHA1

24. (No4) (HMR_4137No4)
   pmet_HMR_4137 [mitochondria] + 4.2955e-06 prot_P10515 [extracellular] => acetyl-CoA [mitochondria] + CO2 [mitochondria] + NADH [mitochondria]
   Genes: DLAT

25. (No5) (HMR_4137No5)
   pmet_HMR_4137 [mitochondria] + 3.9739e-06 prot_P29803 [extracellular] => acetyl-CoA [mitochondria] + CO2 [mitochondria] + NADH [mitochondria]
   Genes: PDHA2

26. (No6) (HMR_4137No6)
   pmet_HMR_4137 [mitochondria] + 3.9739e-06 prot_P11177 [extracellular] => acetyl-CoA [mitochondria] + CO2 [mitochondria] + NADH [mitochondria]
   Genes: PDHB

27. (arm) (arm_HMR_8357)
   acetaldehyde + H2O + NAD+ => pmet_HMR_8357  (mitochondria)
   Genes: ALDH3A2 or ALDH2 or ALDH1B1 or ALDH9A1 or ALDH7A1

28. (No1) (HMR_8357No1)
   pmet_HMR_8357 [mitochondria] + 1.41e-05 prot_P51648 [extracellular] => acetate [mitochondria] + 2 H+ [mitochondria] + NADH [mitochondria]
   Genes: ALDH3A2

29. (arm) (arm_HMR_4099)
   acetate + ATP + CoA => pmet_HMR_4099  (mitochondria)
   Genes: ACSS3 or ACSS1

30. (No1) (HMR_4099No1)
   pmet_HMR_4099 [mitochondria] + 2.9551e-08 prot_Q9H6R3 [extracellular] => acetyl-CoA [mitochondria] + AMP [mitochondria] + PPi [mitochondria]
   Genes: ACSS3

31. (No2) (HMR_4099No2)
   pmet_HMR_4099 [mitochondria] + 2.9551e-08 prot_Q9NUB1 [extracellular] => acetyl-CoA [mitochondria] + AMP [mitochondria] + PPi [mitochondria]
   Genes: ACSS1

32. (No2) (HMR_8357No2)
   pmet_HMR_8357 [mitochondria] + 1.41e-05 prot_P05091 [extracellular] => acetate [mitochondria] + 2 H+ [mitochondria] + NADH [mitochondria]
   Genes: ALDH2

33. (No3) (HMR_8357No3)
   pmet_HMR_8357 [mitochondria] + 1.41e-05 prot_P30837 [extracellular] => acetate [mitochondria] + 2 H+ [mitochondria] + NADH [mitochondria]
   Genes: ALDH1B1

34. (No4) (HMR_8357No4)
   pmet_HMR_8357 [mitochondria] + 1.41e-05 prot_P49189 [extracellular] => acetate [mitochondria] + 2 H+ [mitochondria] + NADH [mitochondria]
   Genes: ALDH9A1

35. (No5) (HMR_8357No5)
   pmet_HMR_8357 [mitochondria] + 1.41e-05 prot_P49419 [extracellular] => acetate [mitochondria] + 2 H+ [mitochondria] + NADH [mitochondria]
   Genes: ALDH7A1

36. (No1) (HMR_4360No1)
   H2O [cytosol] + methylglyoxal [cytosol] + NADP+ [cytosol] + 0.00057249 prot_Q8N4Q0 [extracellular] => 2 H+ [cytosol] + NADPH [cytosol] + pyruvate [cytosol]
   Genes: PTGR3

37. (arm) (arm_HMR_4388)
   H+ + NADH + pyruvate => pmet_HMR_4388  (cytosol)
   Genes: LDHB or LDHA or UEVLD or LDHC or LDHAL6A or LDHAL6B

38. (No1) (HMR_4388No1)
   1.0046e-06 prot_P07195 [extracellular] + pmet_HMR_4388 [cytosol] => L-lactate [cytosol] + NAD+ [cytosol]
   Genes: LDHB

39. (reversible) (arm) (arm_HMR_4388_REV)
   L-lactate + NAD+ => pmet_HMR_4388_REV  (cytosol)
   Genes: LDHB or LDHA or UEVLD or LDHC or LDHAL6A or LDHAL6B

40. (reversible) (No1) (HMR_4388_REVNo1)
   4.6296e-06 prot_P07195 [extracellular] + pmet_HMR_4388_REV [cytosol] => H+ [cytosol] + NADH [cytosol] + pyruvate [cytosol]
   Genes: LDHB

41. (reversible) (No2) (HMR_4388_REVNo2)
   4.6296e-06 prot_P00338 [extracellular] + pmet_HMR_4388_REV [cytosol] => H+ [cytosol] + NADH [cytosol] + pyruvate [cytosol]
   Genes: LDHA

42. (reversible) (No3) (HMR_4388_REVNo3)
   4.6296e-06 prot_Q8IX04 [extracellular] + pmet_HMR_4388_REV [cytosol] => H+ [cytosol] + NADH [cytosol] + pyruvate [cytosol]
   Genes: UEVLD

43. (reversible) (No4) (HMR_4388_REVNo4)
   4.6296e-06 prot_P07864 [extracellular] + pmet_HMR_4388_REV [cytosol] => H+ [cytosol] + NADH [cytosol] + pyruvate [cytosol]
   Genes: LDHC

44. (reversible) (No5) (HMR_4388_REVNo5)
   4.6296e-06 prot_Q6ZMR3 [extracellular] + pmet_HMR_4388_REV [cytosol] => H+ [cytosol] + NADH [cytosol] + pyruvate [cytosol]
   Genes: LDHAL6A

45. (reversible) (No6) (HMR_4388_REVNo6)
   4.6296e-06 prot_Q9BYZ2 [extracellular] + pmet_HMR_4388_REV [cytosol] => H+ [cytosol] + NADH [cytosol] + pyruvate [cytosol]
   Genes: LDHAL6B

46. (No2) (HMR_4388No2)
   1.0046e-06 prot_P00338 [extracellular] + pmet_HMR_4388 [cytosol] => L-lactate [cytosol] + NAD+ [cytosol]
   Genes: LDHA

47. (No3) (HMR_4388No3)
   1.0046e-06 prot_Q8IX04 [extracellular] + pmet_HMR_4388 [cytosol] => L-lactate [cytosol] + NAD+ [cytosol]
   Genes: UEVLD

48. (No4) (HMR_4388No4)
   1.0046e-06 prot_P07864 [extracellular] + pmet_HMR_4388 [cytosol] => L-lactate [cytosol] + NAD+ [cytosol]
   Genes: LDHC

49. (No5) (HMR_4388No5)
   1.0046e-06 prot_Q6ZMR3 [extracellular] + pmet_HMR_4388 [cytosol] => L-lactate [cytosol] + NAD+ [cytosol]
   Genes: LDHAL6A

50. (No6) (HMR_4388No6)
   1.0046e-06 prot_Q9BYZ2 [extracellular] + pmet_HMR_4388 [cytosol] => L-lactate [cytosol] + NAD+ [cytosol]
   Genes: LDHAL6B

51. (arm) (arm_HMR_4521)
   glucose-6-phosphate + H2O => pmet_HMR_4521  (endoplasmic reticulum)
   Genes: G6PC1 or G6PC3 or G6PC2

52. (No1) (HMR_4521No1)
   pmet_HMR_4521 [endoplasmic reticulum] + 2.989e-06 prot_P35575 [extracellular] => glucose [endoplasmic reticulum] + Pi [endoplasmic reticulum]
   Genes: G6PC1

53. (No2) (HMR_4521No2)
   pmet_HMR_4521 [endoplasmic reticulum] + 2.989e-06 prot_Q9BUM1 [extracellular] => glucose [endoplasmic reticulum] + Pi [endoplasmic reticulum]
   Genes: G6PC3

54. (No3) (HMR_4521No3)
   pmet_HMR_4521 [endoplasmic reticulum] + 2.989e-06 prot_Q9NQR9 [extracellular] => glucose [endoplasmic reticulum] + Pi [endoplasmic reticulum]
   Genes: G6PC2

55. (arm) (arm_HMR_6410)
   H+ + lipoamide + pyruvate => pmet_HMR_6410  (mitochondria)
   Genes: PDHA1 or PDHA2 or PDHB

56. (No1) (HMR_6410No1)
   3.9739e-06 prot_P08559 [extracellular] + pmet_HMR_6410 [mitochondria] => CO2 [mitochondria] + S-acetyldihydrolipoamide [mitochondria]
   Genes: PDHA1

57. (arm) (arm_HMR_6412)
   CoA + S-acetyldihydrolipoamide => pmet_HMR_6412  (mitochondria)
   Genes: DLD or PDHA1 or DLAT or PDHA2 or PDHB

58. (No1) (HMR_6412No1)
   3.0899e-07 prot_P09622 [extracellular] + pmet_HMR_6412 [mitochondria] => acetyl-CoA [mitochondria] + dihydrolipoamide [mitochondria]
   Genes: DLD

59. (No2) (HMR_6412No2)
   3.9739e-06 prot_P08559 [extracellular] + pmet_HMR_6412 [mitochondria] => acetyl-CoA [mitochondria] + dihydrolipoamide [mitochondria]
   Genes: PDHA1

60. (No3) (HMR_6412No3)
   4.2955e-06 prot_P10515 [extracellular] + pmet_HMR_6412 [mitochondria] => acetyl-CoA [mitochondria] + dihydrolipoamide [mitochondria]
   Genes: DLAT

61. (No4) (HMR_6412No4)
   3.9739e-06 prot_P29803 [extracellular] + pmet_HMR_6412 [mitochondria] => acetyl-CoA [mitochondria] + dihydrolipoamide [mitochondria]
   Genes: PDHA2

62. (No5) (HMR_6412No5)
   3.9739e-06 prot_P11177 [extracellular] + pmet_HMR_6412 [mitochondria] => acetyl-CoA [mitochondria] + dihydrolipoamide [mitochondria]
   Genes: PDHB

63. (No2) (HMR_6410No2)
   3.9739e-06 prot_P29803 [extracellular] + pmet_HMR_6410 [mitochondria] => CO2 [mitochondria] + S-acetyldihydrolipoamide [mitochondria]
   Genes: PDHA2

64. (No3) (HMR_6410No3)
   3.9739e-06 prot_P11177 [extracellular] + pmet_HMR_6410 [mitochondria] => CO2 [mitochondria] + S-acetyldihydrolipoamide [mitochondria]
   Genes: PDHB

65. (No1) (HMR_8360No1)
   ethanol [peroxisome] + H2O2 [peroxisome] + 1.2801e-09 prot_P04040 [extracellular] => acetaldehyde [peroxisome] + 2 H2O [peroxisome]
   Genes: CAT

66. (No1) (HMR_8757No1)
   ethanol [cytosol] + H+ [cytosol] + NADPH [cytosol] + O2 [cytosol] + 1.177e-05 prot_P05181 [extracellular] => acetaldehyde [cytosol] + 2 H2O [cytosol] + NADP+ [cytosol]
   Genes: CYP2E1

67. Glycerol-3-Phosphate Dehydrogenase (FAD), Mitochondrial (No1) (G3PD2mNo1)
   FAD [mitochondria] + sn-glycerol-3-phosphate [cytosol] + 8.3417e-06 prot_P43304 [extracellular] => DHAP [cytosol] + FADH2 [mitochondria]
   Genes: GPD2

68. (arm) (arm_HMR_4355)
   DHAP + erythrose-4-phosphate => pmet_HMR_4355  (cytosol)
   Genes: ALDOC or ALDOB or ALDOA

69. (No1) (HMR_4355No1)
   pmet_HMR_4355 [cytosol] + 4.6529e-06 prot_P09972 [extracellular] => sedoheptulose-1,7-bisphosphate [cytosol]
   Genes: ALDOC

70. (No2) (HMR_4355No2)
   pmet_HMR_4355 [cytosol] + 4.6529e-06 prot_P05062 [extracellular] => sedoheptulose-1,7-bisphosphate [cytosol]
   Genes: ALDOB

71. (No3) (HMR_4355No3)
   pmet_HMR_4355 [cytosol] + 4.6529e-06 prot_P04075 [extracellular] => sedoheptulose-1,7-bisphosphate [cytosol]
   Genes: ALDOA

72. (arm) (arm_HMR_4375)
   DHAP + GAP => pmet_HMR_4375  (cytosol)
   Genes: ALDOC or ALDOB or ALDOA

73. (No1) (HMR_4375No1)
   4.6529e-06 prot_P09972 [extracellular] + pmet_HMR_4375 [cytosol] => fructose-1,6-bisphosphate [cytosol]
   Genes: ALDOC

74. (arm) (arm_HMR_4377)
   fructose-1,6-bisphosphate + H2O => pmet_HMR_4377  (cytosol)
   Genes: FBP2 or FBP1

75. (No1) (HMR_4377No1)
   pmet_HMR_4377 [cytosol] + 1.182e-05 prot_O00757 [extracellular] => fructose-6-phosphate [cytosol] + Pi [cytosol]
   Genes: FBP2

76. (arm) (arm_HMR_4379)
   ATP + fructose-6-phosphate => pmet_HMR_4379  (cytosol)
   Genes: PFKP or PFKL or PFKM

77. (No1) (HMR_4379No1)
   pmet_HMR_4379 [cytosol] + 7.7809e-07 prot_Q01813 [extracellular] => ADP [cytosol] + fructose-1,6-bisphosphate [cytosol] + H+ [cytosol]
   Genes: PFKP

78. (reversible) (arm) (arm_HMR_4375_REV)
   fructose-1,6-bisphosphate => pmet_HMR_4375_REV  (cytosol)
   Genes: ALDOC or ALDOB or ALDOA

79. (reversible) (No1) (HMR_4375_REVNo1)
   4.6529e-06 prot_P09972 [extracellular] + pmet_HMR_4375_REV [cytosol] => DHAP [cytosol] + GAP [cytosol]
   Genes: ALDOC

80. (No1) (HMR_4391No1)
   DHAP [cytosol] + 2.9064e-08 prot_P60174 [extracellular] => GAP [cytosol]
   Genes: TPI1

81. (reversible) (arm) (arm_HMR_4373_REV)
   GAP + NAD+ + Pi => pmet_HMR_4373_REV  (cytosol)
   Genes: GAPDHS or GAPDH

82. (reversible) (No1) (HMR_4373_REVNo1)
   1.3959e-06 prot_O14556 [extracellular] + pmet_HMR_4373_REV [cytosol] => 1,3-bisphospho-D-glycerate [cytosol] + H+ [cytosol] + NADH [cytosol]
   Genes: GAPDHS

83. (arm) (arm_HMR_4368)
   1,3-bisphospho-D-glycerate + ADP => pmet_HMR_4368  (cytosol)
   Genes: CRISP3 or PGK1 or MIA3 or PGK2

84. (No1) (HMR_4368No1)
   pmet_HMR_4368 [cytosol] + 1.055e-07 prot_P54108 [extracellular] => 3-phospho-D-glycerate [cytosol] + ATP [cytosol]
   Genes: CRISP3

85. (reversible) (arm) (arm_HMR_4365_REV)
   3-phospho-D-glycerate => pmet_HMR_4365_REV  (cytosol)
   Genes: PGAM1 or BPGM or PGAM4

86. (reversible) (No1) (HMR_4365_REVNo1)
   5.2411e-07 prot_P18669 [extracellular] + pmet_HMR_4365_REV [cytosol] => 2-phospho-D-glycerate [cytosol]
   Genes: PGAM1

87. (arm) (arm_HMR_4363)
   2-phospho-D-glycerate => pmet_HMR_4363  (cytosol)
   Genes: ENO1 or ENO3 or ENO2

88. (No1) (HMR_4363No1)
   pmet_HMR_4363 [cytosol] + 3.4008e-06 prot_P06733 [extracellular] => H2O [cytosol] + PEP [cytosol]
   Genes: ENO1

89. (arm) (arm_HMR_4358)
   ADP + H+ + PEP => pmet_HMR_4358  (cytosol)
   Genes: PKM or TMEM54 or PKLR or HCN3

90. (No1) (HMR_4358No1)
   pmet_HMR_4358 [cytosol] + 5.8357e-06 prot_P14618 [extracellular] => ATP [cytosol] + pyruvate [cytosol]
   Genes: PKM

91. (No2) (HMR_4358No2)
   pmet_HMR_4358 [cytosol] + 5.8357e-06 prot_Q969K7 [extracellular] => ATP [cytosol] + pyruvate [cytosol]
   Genes: TMEM54

92. (No3) (HMR_4358No3)
   pmet_HMR_4358 [cytosol] + 5.8357e-06 prot_P30613 [extracellular] => ATP [cytosol] + pyruvate [cytosol]
   Genes: PKLR

93. (No4) (HMR_4358No4)
   pmet_HMR_4358 [cytosol] + 5.8357e-06 prot_Q9P1Z3 [extracellular] => ATP [cytosol] + pyruvate [cytosol]
   Genes: HCN3

94. (reversible) (arm) (arm_HMR_4363_REV)
   H2O + PEP => pmet_HMR_4363_REV  (cytosol)
   Genes: ENO1 or ENO3 or ENO2

95. (reversible) (No1) (HMR_4363_REVNo1)
   3.4008e-06 prot_P06733 [extracellular] + pmet_HMR_4363_REV [cytosol] => 2-phospho-D-glycerate [cytosol]
   Genes: ENO1

96. (arm) (arm_HMR_4365)
   2-phospho-D-glycerate => pmet_HMR_4365  (cytosol)
   Genes: PGAM1 or BPGM or PGAM4

97. (No1) (HMR_4365No1)
   pmet_HMR_4365 [cytosol] + 0.075075 prot_P18669 [extracellular] => 3-phospho-D-glycerate [cytosol]
   Genes: PGAM1

98. (reversible) (arm) (arm_HMR_4368_REV)
   3-phospho-D-glycerate + ATP => pmet_HMR_4368_REV  (cytosol)
   Genes: CRISP3 or PGK1 or MIA3 or PGK2

99. (reversible) (No1) (HMR_4368_REVNo1)
   3.3347e-07 prot_P54108 [extracellular] + pmet_HMR_4368_REV [cytosol] => 1,3-bisphospho-D-glycerate [cytosol] + ADP [cytosol]
   Genes: CRISP3

100. (arm) (arm_HMR_4370)
   1,3-bisphospho-D-glycerate + H2O => pmet_HMR_4370  (cytosol)
   Genes: ACYP1 or ACYP2

101. (No1) (HMR_4370No1)
   pmet_HMR_4370 [cytosol] + 1.9562e-07 prot_P07311 [extracellular] => 3-phospho-D-glycerate [cytosol] + H+ [cytosol] + Pi [cytosol]
   Genes: ACYP1

102. (No2) (HMR_4370No2)
   pmet_HMR_4370 [cytosol] + 1.9562e-07 prot_P14621 [extracellular] => 3-phospho-D-glycerate [cytosol] + H+ [cytosol] + Pi [cytosol]
   Genes: ACYP2

103. (arm) (arm_HMR_4371)
   1,3-bisphospho-D-glycerate => pmet_HMR_4371  (cytosol)
   Genes: PGAM1 or BPGM or PGAM4

104. (No1) (HMR_4371No1)
   0.075075 prot_P18669 [extracellular] + pmet_HMR_4371 [cytosol] => 2,3-bisphospho-D-glycerate [cytosol] + H+ [cytosol]
   Genes: PGAM1

105. (No1) (HMR_4372No1)
   2,3-bisphospho-D-glycerate [cytosol] + H2O [cytosol] + 0.075075 prot_P07738 [extracellular] => 3-phospho-D-glycerate [cytosol] + Pi [cytosol]
   Genes: BPGM

106. (No2) (HMR_4371No2)
   0.075075 prot_P07738 [extracellular] + pmet_HMR_4371 [cytosol] => 2,3-bisphospho-D-glycerate [cytosol] + H+ [cytosol]
   Genes: BPGM

107. (No3) (HMR_4371No3)
   0.075075 prot_Q8N0Y7 [extracellular] + pmet_HMR_4371 [cytosol] => 2,3-bisphospho-D-glycerate [cytosol] + H+ [cytosol]
   Genes: PGAM4

108. (arm) (arm_HMR_4373)
   1,3-bisphospho-D-glycerate + H+ + NADH => pmet_HMR_4373  (cytosol)
   Genes: GAPDHS or GAPDH

109. (No1) (HMR_4373No1)
   pmet_HMR_4373 [cytosol] + 3.7742e-06 prot_O14556 [extracellular] => GAP [cytosol] + NAD+ [cytosol] + Pi [cytosol]
   Genes: GAPDHS

110. (reversible) (No1) (HMR_4391_REVNo1)
   GAP [cytosol] + 2.9064e-08 prot_P60174 [extracellular] => DHAP [cytosol]
   Genes: TPI1

111. (No2) (HMR_4373No2)
   pmet_HMR_4373 [cytosol] + 3.7742e-06 prot_P04406 [extracellular] => GAP [cytosol] + NAD+ [cytosol] + Pi [cytosol]
   Genes: GAPDH

112. (reversible) (No2) (HMR_4368_REVNo2)
   3.3347e-07 prot_P00558 [extracellular] + pmet_HMR_4368_REV [cytosol] => 1,3-bisphospho-D-glycerate [cytosol] + ADP [cytosol]
   Genes: PGK1

113. (reversible) (No3) (HMR_4368_REVNo3)
   3.3347e-07 prot_Q5JRA6 [extracellular] + pmet_HMR_4368_REV [cytosol] => 1,3-bisphospho-D-glycerate [cytosol] + ADP [cytosol]
   Genes: MIA3

114. (reversible) (No4) (HMR_4368_REVNo4)
   3.3347e-07 prot_P07205 [extracellular] + pmet_HMR_4368_REV [cytosol] => 1,3-bisphospho-D-glycerate [cytosol] + ADP [cytosol]
   Genes: PGK2

115. (No2) (HMR_4365No2)
   pmet_HMR_4365 [cytosol] + 0.075075 prot_P07738 [extracellular] => 3-phospho-D-glycerate [cytosol]
   Genes: BPGM

116. (No3) (HMR_4365No3)
   pmet_HMR_4365 [cytosol] + 0.075075 prot_Q8N0Y7 [extracellular] => 3-phospho-D-glycerate [cytosol]
   Genes: PGAM4

117. (reversible) (No2) (HMR_4363_REVNo2)
   3.4008e-06 prot_P13929 [extracellular] + pmet_HMR_4363_REV [cytosol] => 2-phospho-D-glycerate [cytosol]
   Genes: ENO3

118. (reversible) (No3) (HMR_4363_REVNo3)
   3.4008e-06 prot_P09104 [extracellular] + pmet_HMR_4363_REV [cytosol] => 2-phospho-D-glycerate [cytosol]
   Genes: ENO2

119. (No2) (HMR_4363No2)
   pmet_HMR_4363 [cytosol] + 3.4008e-06 prot_P13929 [extracellular] => H2O [cytosol] + PEP [cytosol]
   Genes: ENO3

120. (No3) (HMR_4363No3)
   pmet_HMR_4363 [cytosol] + 3.4008e-06 prot_P09104 [extracellular] => H2O [cytosol] + PEP [cytosol]
   Genes: ENO2

121. (reversible) (No2) (HMR_4365_REVNo2)
   5.2411e-07 prot_P07738 [extracellular] + pmet_HMR_4365_REV [cytosol] => 2-phospho-D-glycerate [cytosol]
   Genes: BPGM

122. (reversible) (No3) (HMR_4365_REVNo3)
   5.2411e-07 prot_Q8N0Y7 [extracellular] + pmet_HMR_4365_REV [cytosol] => 2-phospho-D-glycerate [cytosol]
   Genes: PGAM4

123. (No2) (HMR_4368No2)
   pmet_HMR_4368 [cytosol] + 1.055e-07 prot_P00558 [extracellular] => 3-phospho-D-glycerate [cytosol] + ATP [cytosol]
   Genes: PGK1

124. (No3) (HMR_4368No3)
   pmet_HMR_4368 [cytosol] + 1.055e-07 prot_Q5JRA6 [extracellular] => 3-phospho-D-glycerate [cytosol] + ATP [cytosol]
   Genes: MIA3

125. (No4) (HMR_4368No4)
   pmet_HMR_4368 [cytosol] + 1.055e-07 prot_P07205 [extracellular] => 3-phospho-D-glycerate [cytosol] + ATP [cytosol]
   Genes: PGK2

126. (reversible) (No2) (HMR_4373_REVNo2)
   1.3959e-06 prot_P04406 [extracellular] + pmet_HMR_4373_REV [cytosol] => 1,3-bisphospho-D-glycerate [cytosol] + H+ [cytosol] + NADH [cytosol]
   Genes: GAPDH

127. (reversible) (No2) (HMR_4375_REVNo2)
   4.6529e-06 prot_P05062 [extracellular] + pmet_HMR_4375_REV [cytosol] => DHAP [cytosol] + GAP [cytosol]
   Genes: ALDOB

128. (reversible) (No3) (HMR_4375_REVNo3)
   4.6529e-06 prot_P04075 [extracellular] + pmet_HMR_4375_REV [cytosol] => DHAP [cytosol] + GAP [cytosol]
   Genes: ALDOA

129. (No2) (HMR_4379No2)
   pmet_HMR_4379 [cytosol] + 7.7809e-07 prot_P17858 [extracellular] => ADP [cytosol] + fructose-1,6-bisphosphate [cytosol] + H+ [cytosol]
   Genes: PFKL

130. (No3) (HMR_4379No3)
   pmet_HMR_4379 [cytosol] + 7.7809e-07 prot_P08237 [extracellular] => ADP [cytosol] + fructose-1,6-bisphosphate [cytosol] + H+ [cytosol]
   Genes: PFKM

131. (arm) (arm_HMR_4301)
   fructose-6-phosphate + UTP => pmet_HMR_4301  (cytosol)
   Genes: PFKP or PFKL or PFKM or CFAP410

132. (No1) (HMR_4301No1)
   7.7809e-07 prot_Q01813 [extracellular] + pmet_HMR_4301 [cytosol] => fructose-1,6-bisphosphate [cytosol] + H+ [cytosol] + UDP [cytosol]
   Genes: PFKP

133. (No2) (HMR_4301No2)
   7.7809e-07 prot_P17858 [extracellular] + pmet_HMR_4301 [cytosol] => fructose-1,6-bisphosphate [cytosol] + H+ [cytosol] + UDP [cytosol]
   Genes: PFKL

134. (No3) (HMR_4301No3)
   7.7809e-07 prot_P08237 [extracellular] + pmet_HMR_4301 [cytosol] => fructose-1,6-bisphosphate [cytosol] + H+ [cytosol] + UDP [cytosol]
   Genes: PFKM

135. (No4) (HMR_4301No4)
   pmet_HMR_4301 [cytosol] + 7.7809e-07 prot_O43822 [extracellular] => fructose-1,6-bisphosphate [cytosol] + H+ [cytosol] + UDP [cytosol]
   Genes: CFAP410

136. (No1) (HMR_4381No1)
   fructose-6-phosphate [cytosol] + 8.3417e-08 prot_P06744 [extracellular] => glucose-6-phosphate [cytosol]
   Genes: GPI

137. (reversible) (No1) (HMR_4381_REVNo1)
   glucose-6-phosphate [cytosol] + 8.3417e-08 prot_P06744 [extracellular] => fructose-6-phosphate [cytosol]
   Genes: GPI

138. (reversible) (No1) (HMR_7749_REVNo1)
   fructose-6-phosphate [cytosol] + 8.3417e-08 prot_P06744 [extracellular] => beta-D-glucose-6-phosphate [cytosol]
   Genes: GPI

139. (No1) (HMR_7748No1)
   beta-D-glucose-6-phosphate [cytosol] + 8.3417e-08 prot_P06744 [extracellular] => glucose-6-phosphate [cytosol]
   Genes: GPI

140. (reversible) (arm) (arm_HMR_4396_REV)
   glucose-6-phosphate => pmet_HMR_4396_REV  (cytosol)
   Genes: PGM1 or PGM5 or PGM2

141. (reversible) (No1) (HMR_4396_REVNo1)
   1.6751e-07 prot_P36871 [extracellular] + pmet_HMR_4396_REV [cytosol] => glucose-1-phosphate [cytosol]
   Genes: PGM1

142. (arm) (arm_HMR_4396)
   glucose-1-phosphate => pmet_HMR_4396  (cytosol)
   Genes: PGM1 or PGM5 or PGM2

143. (No1) (HMR_4396No1)
   pmet_HMR_4396 [cytosol] + 1.6751e-07 prot_P36871 [extracellular] => glucose-6-phosphate [cytosol]
   Genes: PGM1

144. (reversible) (No1) (HMR_7748_REVNo1)
   glucose-6-phosphate [cytosol] + 8.3417e-08 prot_P06744 [extracellular] => beta-D-glucose-6-phosphate [cytosol]
   Genes: GPI

145. (No1) (HMR_7749No1)
   beta-D-glucose-6-phosphate [cytosol] + 8.3417e-08 prot_P06744 [extracellular] => fructose-6-phosphate [cytosol]
   Genes: GPI

146. (No2) (HMR_4396No2)
   pmet_HMR_4396 [cytosol] + 1.6751e-07 prot_Q15124 [extracellular] => glucose-6-phosphate [cytosol]
   Genes: PGM5

147. (No3) (HMR_4396No3)
   pmet_HMR_4396 [cytosol] + 1.6751e-07 prot_Q96G03 [extracellular] => glucose-6-phosphate [cytosol]
   Genes: PGM2

148. (reversible) (No2) (HMR_4396_REVNo2)
   1.6751e-07 prot_Q15124 [extracellular] + pmet_HMR_4396_REV [cytosol] => glucose-1-phosphate [cytosol]
   Genes: PGM5

149. (reversible) (No3) (HMR_4396_REVNo3)
   1.6751e-07 prot_Q96G03 [extracellular] + pmet_HMR_4396_REV [cytosol] => glucose-1-phosphate [cytosol]
   Genes: PGM2

150. (No2) (HMR_4377No2)
   pmet_HMR_4377 [cytosol] + 1.182e-05 prot_P09467 [extracellular] => fructose-6-phosphate [cytosol] + Pi [cytosol]
   Genes: FBP1

151. (No2) (HMR_4375No2)
   4.6529e-06 prot_P05062 [extracellular] + pmet_HMR_4375 [cytosol] => fructose-1,6-bisphosphate [cytosol]
   Genes: ALDOB

152. (No3) (HMR_4375No3)
   4.6529e-06 prot_P04075 [extracellular] + pmet_HMR_4375 [cytosol] => fructose-1,6-bisphosphate [cytosol]
   Genes: ALDOA

153. (arm) (arm_HMR_4281)
   H+ + NADH + pyruvate => pmet_HMR_4281  (peroxisome)
   Genes: LDHB or LDHA or UEVLD or LDHC or LDHAL6A or LDHAL6B

154. (No1) (HMR_4281No1)
   pmet_HMR_4281 [peroxisome] + 1.0046e-06 prot_P07195 [extracellular] => L-lactate [peroxisome] + NAD+ [peroxisome]
   Genes: LDHB

155. (reversible) (arm) (arm_HMR_4281_REV)
   L-lactate + NAD+ => pmet_HMR_4281_REV  (peroxisome)
   Genes: LDHB or LDHA or UEVLD or LDHC or LDHAL6A or LDHAL6B

156. (reversible) (No1) (HMR_4281_REVNo1)
   4.6296e-06 prot_P07195 [extracellular] + pmet_HMR_4281_REV [peroxisome] => H+ [peroxisome] + NADH [peroxisome] + pyruvate [peroxisome]
   Genes: LDHB

157. (reversible) (No2) (HMR_4281_REVNo2)
   4.6296e-06 prot_P00338 [extracellular] + pmet_HMR_4281_REV [peroxisome] => H+ [peroxisome] + NADH [peroxisome] + pyruvate [peroxisome]
   Genes: LDHA

158. (reversible) (No3) (HMR_4281_REVNo3)
   4.6296e-06 prot_Q8IX04 [extracellular] + pmet_HMR_4281_REV [peroxisome] => H+ [peroxisome] + NADH [peroxisome] + pyruvate [peroxisome]
   Genes: UEVLD

159. (reversible) (No4) (HMR_4281_REVNo4)
   4.6296e-06 prot_P07864 [extracellular] + pmet_HMR_4281_REV [peroxisome] => H+ [peroxisome] + NADH [peroxisome] + pyruvate [peroxisome]
   Genes: LDHC

160. (reversible) (No5) (HMR_4281_REVNo5)
   4.6296e-06 prot_Q6ZMR3 [extracellular] + pmet_HMR_4281_REV [peroxisome] => H+ [peroxisome] + NADH [peroxisome] + pyruvate [peroxisome]
   Genes: LDHAL6A

161. (reversible) (No6) (HMR_4281_REVNo6)
   4.6296e-06 prot_Q9BYZ2 [extracellular] + pmet_HMR_4281_REV [peroxisome] => H+ [peroxisome] + NADH [peroxisome] + pyruvate [peroxisome]
   Genes: LDHAL6B

162. (No2) (HMR_4281No2)
   pmet_HMR_4281 [peroxisome] + 1.0046e-06 prot_P00338 [extracellular] => L-lactate [peroxisome] + NAD+ [peroxisome]
   Genes: LDHA

163. (No3) (HMR_4281No3)
   pmet_HMR_4281 [peroxisome] + 1.0046e-06 prot_Q8IX04 [extracellular] => L-lactate [peroxisome] + NAD+ [peroxisome]
   Genes: UEVLD

164. (No4) (HMR_4281No4)
   pmet_HMR_4281 [peroxisome] + 1.0046e-06 prot_P07864 [extracellular] => L-lactate [peroxisome] + NAD+ [peroxisome]
   Genes: LDHC

165. (No5) (HMR_4281No5)
   pmet_HMR_4281 [peroxisome] + 1.0046e-06 prot_Q6ZMR3 [extracellular] => L-lactate [peroxisome] + NAD+ [peroxisome]
   Genes: LDHAL6A

166. (No6) (HMR_4281No6)
   pmet_HMR_4281 [peroxisome] + 1.0046e-06 prot_Q9BYZ2 [extracellular] => L-lactate [peroxisome] + NAD+ [peroxisome]
   Genes: LDHAL6B

167. (arm) (arm_HMR_4394)
   ATP + glucose => pmet_HMR_4394  (cytosol)
   Genes: GCK or HKDC1 or HK1 or ADPGK or HK2 or HK3

168. (No1) (HMR_4394No1)
   pmet_HMR_4394 [cytosol] + 4.0611e-06 prot_P35557 [extracellular] => ADP [cytosol] + glucose-6-phosphate [cytosol] + H+ [cytosol]
   Genes: GCK

169. (No2) (HMR_4394No2)
   pmet_HMR_4394 [cytosol] + 4.4587e-06 prot_Q2TB90 [extracellular] => ADP [cytosol] + glucose-6-phosphate [cytosol] + H+ [cytosol]
   Genes: HKDC1

170. (No3) (HMR_4394No3)
   pmet_HMR_4394 [cytosol] + 4.4587e-06 prot_P19367 [extracellular] => ADP [cytosol] + glucose-6-phosphate [cytosol] + H+ [cytosol]
   Genes: HK1

171. (No4) (HMR_4394No4)
   pmet_HMR_4394 [cytosol] + 2.3946e-06 prot_Q9BRR6 [extracellular] => ADP [cytosol] + glucose-6-phosphate [cytosol] + H+ [cytosol]
   Genes: ADPGK

172. (No5) (HMR_4394No5)
   pmet_HMR_4394 [cytosol] + 4.4587e-06 prot_P52789 [extracellular] => ADP [cytosol] + glucose-6-phosphate [cytosol] + H+ [cytosol]
   Genes: HK2

173. (No6) (HMR_4394No6)
   pmet_HMR_4394 [cytosol] + 4.4587e-06 prot_P52790 [extracellular] => ADP [cytosol] + glucose-6-phosphate [cytosol] + H+ [cytosol]
   Genes: HK3

174. (No1) (HMR_7745No1)
   beta-D-glucose [cytosol] + 2.3148e-08 prot_Q96C23 [extracellular] => glucose [cytosol]
   Genes: GALM

175. (reversible) (No1) (HMR_7745_REVNo1)
   glucose [cytosol] + 2.3148e-08 prot_Q96C23 [extracellular] => beta-D-glucose [cytosol]
   Genes: GALM

176. (arm) (arm_HMR_7746)
   ATP + beta-D-glucose => pmet_HMR_7746  (cytosol)
   Genes: GCK or HKDC1 or HK1 or HK2 or HK3

177. (No1) (HMR_7746No1)
   1.6734e-06 prot_P35557 [extracellular] + pmet_HMR_7746 [cytosol] => ADP [cytosol] + beta-D-glucose-6-phosphate [cytosol] + H+ [cytosol]
   Genes: GCK

178. (No2) (HMR_7746No2)
   4.4587e-06 prot_Q2TB90 [extracellular] + pmet_HMR_7746 [cytosol] => ADP [cytosol] + beta-D-glucose-6-phosphate [cytosol] + H+ [cytosol]
   Genes: HKDC1

179. (No3) (HMR_7746No3)
   4.4587e-06 prot_P19367 [extracellular] + pmet_HMR_7746 [cytosol] => ADP [cytosol] + beta-D-glucose-6-phosphate [cytosol] + H+ [cytosol]
   Genes: HK1

180. (No4) (HMR_7746No4)
   4.4587e-06 prot_P52789 [extracellular] + pmet_HMR_7746 [cytosol] => ADP [cytosol] + beta-D-glucose-6-phosphate [cytosol] + H+ [cytosol]
   Genes: HK2

181. (No5) (HMR_7746No5)
   4.4587e-06 prot_P52790 [extracellular] + pmet_HMR_7746 [cytosol] => ADP [cytosol] + beta-D-glucose-6-phosphate [cytosol] + H+ [cytosol]
   Genes: HK3

182. (No1) (HMR_7747No1)
   ADP [cytosol] + beta-D-glucose [cytosol] + 2.3946e-06 prot_Q9BRR6 [extracellular] => AMP [cytosol] + beta-D-glucose-6-phosphate [cytosol] + H+ [cytosol]
   Genes: ADPGK